One subsystem of 65058.66 (emmamglass/PATHGENN), a genome-scale metabolic model of Corynebacterium ulcerans: 7 reactions and 16 genes.
The model file names no subsystems; reactions are grouped by the subsystem or pathway that their identifiers have in BiGG, VMH, KEGG or MetaCyc, so a group may be only a fragment of its pathway.
Identifiers like cun:Cul210932_1665 are KEGG genes, often of other species, which seem to stand in for this genome's matching genes.

1. Phosphoglycolate Phosphatase, Glyoxysomal, EC 3.1.3.18
   2-Phosphoglycolate + H2O -> Phosphate + Glycolate  (cytosol)
   Genes: cun:Cul210932_1665 or cgy:CGLY_10085

2. (S)-2-Hydroxy-Acid Oxidase, EC 1.1.3.15
   Glycolate + O2 -> Glyoxalate + H2O2  (cytosol)
   Genes: cdp:CD241_1149 or agv:OJF2_52760

3. Formyltetrahydrofolate Hydrolase, EC 3.5.1.10
   10-Formyltetrahydrofolate + H2O <-> Formate + H+ + Tetrahydrofolate  (cytosol)
   Genes: halj:G9465_17605

4. Nad+ Oxidoreductase, EC 1.17.1.9, 1.2.1.2
   NAD + Formate -> NADH + CO2  (cytosol)
   Genes: jaj:EKL02_12705

5. Aminomethyltransferase, EC 1.4.4.2, 1.8.1.4, 2.1.2.10
   NAD + Glycine + Tetrahydrofolate <-> NADH + CO2 + NH3 + 5-10-Methylenetetrahydrofolate  (cytosol)
   Genes: naj:B1756_10535 or cun:Cul210932_1625 or cue:CULC0102_1675 or ehr:EHR_12850 or lil:LA_2115 or cuc:CULC809_01541 or cul:CULC22_00287 or dru:Desru_3401

6. CAT, EC 1.11.1.21, 1.11.1.6
   2 H2O2 -> 2 H2O + O2  (cytosol)
   Genes: cul:CULC22_00223

7. (2S)-ethylmalonyl-CoA epimerase, EC 5.1.99.1
   Ethylmalonyl-CoA <-> (2R)-ethylmalonyl-CoA  (cytosol)
   Genes: cul:CULC22_00915

Genes: cdp:CD241_1149, agv:OJF2_52760, cun:Cul210932_1665, cgy:CGLY_10085, naj:B1756_10535, cun:Cul210932_1625, cue:CULC0102_1675, ehr:EHR_12850, lil:LA_2115, cuc:CULC809_01541, cul:CULC22_00287, dru:Desru_3401, halj:G9465_17605, cul:CULC22_00223, jaj:EKL02_12705, cul:CULC22_00915

Subsystem: Glyoxylate and dicarboxylate metabolism